AGORA 1.03 Bifidobacterium adolescentis ATCC 15703: Fructose and mannose metabolism
Organism: Bifidobacterium adolescentis ATCC 15703
9 reactions and 5 genes.

reaction | equation | compartment | EC | gene rule | PMID
FBA2: D-Fructose 1-Phosphate D-Glyceraldehyde-3-Phosphate-Lyase | D-Fructose 1-phosphate ⇌ Dihydroxyacetone phosphate + D-Glyceraldehyde | cytosol | 4.1.2.13 | 367928.17.peg.65 | -
FCLPA: L-fuculose 1-phosphate aldolase | L-Fuculose 1-phosphate ⇌ Dihydroxyacetone phosphate + (S)-lactaldehyde | cytosol | 4.1.2.17 | - | -
FCI: L-fucose isomerase | L-fucose ⇌ L-fuculose | cytosol | 5.3.1.3 | - | -
FCLK: L-fuculokinase | ATP + L-fuculose → ADP + L-Fuculose 1-phosphate + H+ | cytosol | 2.7.1.51 | - | -
M1PD: mannitol-1-phosphate 5-dehydrogenase | D-Mannitol 1-phosphate + NAD+ ⇌ D-Fructose 6-phosphate + H+ + NADH | cytosol | 1.1.1.17 | - | -
F6PE4PL: D-Fructose-6-phosphate D-erythrose-4-phosphate-lyase | D-Fructose 6-phosphate + phosphate → Acetyl phosphate + D-Erythrose 4-phosphate + H2O | cytosol | - | 367928.17.peg.735 | -
SBTD_D2: D-Sorbitol Dehydrogenase (D-Fructose Producing) | NAD+ + D-glucitol → D-Fructose + H+ + NADH | cytosol | 1.1.1.14, 1.1.1.15 | 367928.17.peg.338 | -
HEX7: Hexokinase (D-Fructose:ATP) | ATP + D-Fructose → ADP + D-Fructose 6-phosphate + H+ | cytosol | 2.7.1.1, 2.7.1.4 | 367928.17.peg.1183 | -
XYLI2: xylose isomerase | D-glucose ⇌ D-Fructose | cytosol | 5.3.1.5 | 367928.17.peg.448 | -